workspaceWorkingMsiModel25Aug (franciscozorrilla/Chalmers-iGEM2018): Other amino acid
Organism: an organism or community that the file does not name
17 reactions.

- ATP + selenate => adenylylselenate + PPi in the system. HMR_7128 (EC 2.7.7.4), no gene assigned.
- adenylylselenate + ATP => 3-phosphoadenylylselenate + ADP in the system. HMR_7129 (EC 2.7.1.25), no gene assigned.
- 3-phosphoadenylylselenate + NADPH => H+ + NADP+ + PAP + selenite in the system. HMR_7130, no gene assigned.
- 5 H+ + 3 NADPH + selenite => 3 H2O + 3 NADP+ + selenide in the system. HMR_7131 (EC 1.8.1.9), no gene assigned.
- alanine + pyridoxal-phosphate + selenide <=> pyridoxine-phosphate + selenocysteine in the system. HMR_7133 (EC 4.4.1.16), no gene assigned.
- H2O + selenocystathionine <=> 2-oxobutyrate + NH3 + selenocysteine in the system. HMR_7134 (EC 4.4.1.1), no gene assigned.
- H2O + selenomethionine <=> 2-oxobutyrate + methaneselenol + NH3 in the system. HMR_7137 (EC 4.4.1.1), no gene assigned.
- SAH + se-methyl-L-selenocysteine <=> SAM + selenocysteine in the system. HMR_7140 (EC 2.1.1.9), no gene assigned.
- H2O + selenocystathionine => selenohomocysteine + serine in the system. HMR_7135 (EC 4.2.1.22), no gene assigned.
- H2O + se-adenosyl-L-selenohomocysteine <=> adenosine + selenohomocysteine in the system. HMR_7136 (EC 3.3.1.1), no gene assigned.
- H+ + NADPH + O2 + selenomethionine => H2O + NADP+ + selenomethionine-se-oxide in the system. HMR_7138 (EC 1.14.13.8), no gene assigned.
- ATP + H+ + H2O + selenomethionine <=> Pi + PPi + se-adenosylselenomethionine in the system. HMR_7139 (EC 2.5.1.6), no gene assigned.
- DNA + se-adenosylselenomethionine => DNA-5-methylcytosine + H+ + se-adenosyl-L-selenohomocysteine in the system. HMR_8640 (EC 2.1.1.37), no gene assigned.
- H2O + se-methyl-L-selenocysteine => methaneselenol + NH3 + pyruvate in the system. HMR_7141 (EC 4.4.1.16), no gene assigned.
- D-alanine + H2O + O2 => H2O2 + NH3 + pyruvate in the system. HMR_7647 (EC 1.4.3.3), no gene assigned.
- D-arginine + H2O + O2 => 5-guanidino-2-oxopentanoate + H2O2 + NH3 in the system. HMR_8689 (EC 1.4.3.3), no gene assigned.
- D-ornithine + H2O + O2 => 5-amino-2-oxopentanoic acid + H2O2 + NH3 in the system. HMR_8690 (EC 1.4.3.3), no gene assigned.